AGORA2 Yersinia enterocolitica subsp palearctica YO527: Terpenoid backbone biosynthesis
Organism: Yersinia enterocolitica subsp palearctica YO527
19 reactions and 18 genes.

1. 1-deoxy-D-xylulose 5-phosphate synthase, EC 4.1.3.37
   Glyceraldehyde 3-phosphate + proton + Pyruvate => Carbon dioxide + 1-deoxy-D-xylulose 5-phosphate  (cytosol)
   Genes: YEPO527_RS00540 or WP_005163551.1

2. 1-deoxy-D-xylulose reductoisomerase, reversible, EC 1.1.1.267
   1-deoxy-D-xylulose 5-phosphate + proton + Nicotinamide adenine dinucleotide phosphate - reduced <=> 2-C-methyl-D-erythritol 4-phosphate + Nicotinamide adenine dinucleotide phosphate  (cytosol)
   Genes: YEPO527_RS07120 or WP_005176851.1

3. 2-C-methyl-D-erythritol 4-phosphate cytidylyltransferase, EC 2.7.7.60
   2-C-methyl-D-erythritol 4-phosphate + CTP + proton => 4-(cytidine 5-diphospho)-2-C-methyl-D-erythritol + Diphosphate  (cytosol)
   Genes: WP_013649277.1 or YEPO527_RS12615

4. 4-(cytidine 5-diphospho)-2-C-methyl-D-erythritol kinase, EC 2.7.1.148
   4-(cytidine 5-diphospho)-2-C-methyl-D-erythritol + ATP => 2-phospho-4-(cytidine 5-diphospho)-2-C-methyl-D-erythritol + ADP + proton  (cytosol)
   Genes: YEPO527_RS04020

5. 2-C-methyl-D-erythritol 2,4-cyclodiphosphate synthase, EC 4.6.1.12
   2-phospho-4-(cytidine 5-diphospho)-2-C-methyl-D-erythritol => 2-C-methyl-D-erythritol 2,4-cyclodiphosphate + CMP  (cytosol)
   Genes: YEPO527_RS12610 or WP_005163296.1

6. 2C-methyl-D-erythritol 2,4 cyclodiphosphate dehydratase, EC 1.17.7.1
   2-C-methyl-D-erythritol 2,4-cyclodiphosphate + Nicotinamide adenine dinucleotide - reduced => 1-hydroxy-2-methyl-2-(E)-butenyl 4-diphosphate + Water + Nicotinamide adenine dinucleotide  (cytosol)
   Genes: YEPO527_RS16105

7. 1-hydroxy-2-methyl-2-(E)-butenyl 4-diphosphate reductase (dmpp), EC 1.17.1.2
   1-hydroxy-2-methyl-2-(E)-butenyl 4-diphosphate + proton + Nicotinamide adenine dinucleotide - reduced => Dimethylallyl diphosphate + Water + Nicotinamide adenine dinucleotide  (cytosol)
   Genes: WP_005156998.1 or YEPO527_RS05895

8. Dimethylallyl-diphosphate:aspulvinone-E dimethylallyltransferase
   Aspulvinone E + 2 Dimethylallyl diphosphate <=> Aspulvinone H + 2 Diphosphate  (cytosol)
   Genes: YEPO527_RS13915

9. 4-hydroxy-3-methylbut-2-enyl diphosphate reductase (NADP), reversible, EC 1.17.1.2
   1-hydroxy-2-methyl-2-(E)-butenyl 4-diphosphate + proton + Nicotinamide adenine dinucleotide phosphate - reduced <=> Dimethylallyl diphosphate + Water + Nicotinamide adenine dinucleotide phosphate  (cytosol)
   Genes: WP_005156998.1 or YEPO527_RS05895

10. dimethylallyl-diphosphate:leachianone-G 2-dimethylallyltransferase
   Dimethylallyl diphosphate + Leachianone G <=> Diphosphate + Sophoraflavanone G  (cytosol)
   Genes: YEPO527_RS04640

11. dimethylallyl-diphosphate:naringenin 8-dimethylallyltransferase
   Dimethylallyl diphosphate + Naringenin <=> Flavaprenin + Diphosphate  (cytosol)
   Genes: YEPO527_RS20080 or WP_005163872.1

12. 1-hydroxy-2-methyl-2-(E)-butenyl 4-diphosphate reductase (ipdp), EC 1.17.1.2
   1-hydroxy-2-methyl-2-(E)-butenyl 4-diphosphate + proton + Nicotinamide adenine dinucleotide - reduced => Water + Isopentenyl diphosphate + Nicotinamide adenine dinucleotide  (cytosol)
   Genes: YEPO527_RS05895 or WP_005156998.1

13. geranylgeranyltranstransferase, EC 2.5.1.81
   2-trans,6-trans,10-trans-geranylgeranyl diphosphate(3-) + Isopentenyl diphosphate => all-trans-Pentaprenyl diphosphate + Diphosphate  (cytosol)
   Genes: YEPO527_RS04840

14. trans-pentaprenyltranstransferase, EC 2.5.1.90
   Isopentenyl diphosphate + all-trans-Pentaprenyl diphosphate => all-trans-Hexaprenyl diphosphate + Diphosphate  (cytosol)
   Genes: YEPO527_RS04840

15. trans-hexaprenyltranstransferase, EC 2.5.1.30
   all-trans-Hexaprenyl diphosphate + Isopentenyl diphosphate => all-trans-Heptaprenyl diphosphate + Diphosphate  (cytosol)
   Genes: YEPO527_RS04840

16. all-trans-Heptaprenyltransferase, EC 2.5.1.90
   all-trans-Heptaprenyl diphosphate + Isopentenyl diphosphate => all-trans-Octaprenyl diphosphate + Diphosphate  (cytosol)
   Genes: YEPO527_RS04840

17. isopentenyl-diphosphateNAD(P)+ oxidoreductase, EC 1.17.1.2
   1-hydroxy-2-methyl-2-(E)-butenyl 4-diphosphate + proton + Nicotinamide adenine dinucleotide phosphate - reduced => Water + Isopentenyl diphosphate + Nicotinamide adenine dinucleotide phosphate  (cytosol)
   Genes: YEPO527_RS05895 or WP_005156998.1

18. S-prenyl-L-cysteine:oxygen oxidoreductase
   Water + O2 + Prenyl-L-cysteine => L-cysteine + Hydrogen peroxide + Prenal  (cytosol)
   Genes: WP_005181201.1

19. solanesyl-diphosphate:4-hydroxybenzoate nonaprenyltransferase
   4-hydroxybenzoate + all-trans-Nonaprenyl diphosphate; solanesyl diphosphate <=> Nonaprenyl-4-hydroxybenzoate + Diphosphate  (cytosol)
   Genes: YEPO527_RS13915

Genes: YEPO527_RS04020, YEPO527_RS13915, WP_005156998.1, YEPO527_RS05895, YEPO527_RS07120, WP_005176851.1, YEPO527_RS00540, WP_005163551.1, YEPO527_RS04840, YEPO527_RS04640, YEPO527_RS16105, YEPO527_RS12610, WP_005163296.1, WP_013649277.1, YEPO527_RS12615, YEPO527_RS20080, WP_005163872.1, WP_005181201.1